NL_bin_18_pep (JianfengLiu1/Biohydrogen_GEMs_iMeta): Butanoate metabolism
Organism: an organism or community that the file does not name
5 reactions and 2 genes.
The model file names no subsystems; reactions are grouped by the subsystem or pathway that their identifiers have in BiGG, VMH, KEGG or MetaCyc, so a group may be only a fragment of its pathway.

- Acetaldehyde + Acetyl-CoA + H+ + NADH <-> S-acetoin + CoA + NAD+ in the cytosol. AAAN, no gene assigned.
- Diacetyl + NADH + H+ -> R Acetoin + NAD+ in the cytosol. ACTD_1, encoded by NL_bin_18_GM000219.
- CO2 + H2O <-> H+ + Bicarbonate in the cytosol. HCO3 equilibration reaction (EC 4.2.1.1), spontaneous (no gene).
- Diacetyl + NADH + H+ -> S-acetoin + NAD+ in the cytosol. SAOR, encoded by NL_bin_18_GM000219.
- Crotonoyl-CoA + H+ + NADPH -> Butanoyl-CoA + NADP+ in the cytosol. T2ECR, encoded by NL_bin_18_GM000231.

Genes: NL_bin_18_GM000219, NL_bin_18_GM000231